One subsystem of Path2Models BMID000000141234, a genome-scale metabolic model of Thermoanaerobacter tengcongensis (strain DSM 15242 / JCM 11007 / NBRC 100824 / MB4): 25 reactions and 25 genes.
The model assigns no subsystems; reactions are grouped by the KEGG pathway of their KEGG reaction, so a group may be only a fragment of its pathway. Arrows are two-way because the pipeline did not curate directions.

1. 5-phosphoribosylamine:diphosphate phospho-alpha-D-ribosyltransferase (glutamate-amidating), EC 2.4.2.14
   H2O + L-glutamine zwitterion + 5-phosphoribosyl diphosphate <-> diphosphate(3-) + 5-phosphonato-D-ribosylaminium(1-) + L-glutamate  (intracellular)
   Genes: TTE0812

2. hydrogen-carbonate:L-glutamine amido-ligase (ADP-forming, carbamate-phosphorylating), EC 6.3.5.5
   H2O + 2 ATP + L-glutamine zwitterion + bicarbonate <-> 2 H(+) + carbamoyl phosphate(2-) + 2 ADP + L-glutamate + phosphate  (intracellular)
   Genes: TTE0815 or TTE0816

3. carbamoyl-phosphate:L-aspartate carbamoyltransferase, EC 2.1.3.2
   H(+) + N-carbamoyl-L-aspartate(2-) + phosphate <-> carbamoyl phosphate(2-) + L-aspartate(1-)  (intracellular)
   Genes: TTE1534

4. IMP:L-aspartate ligase (GDP-forming), EC 6.3.4.4
   H(+) + IMP(2-) + L-aspartate(1-) + GTP <-> 2 H(+) + GDP(2-) + N(6)-(1,2-dicarboxylatoethyl)-AMP(4-) + phosphate  (intracellular)
   Genes: TTE2696

5. N6-(1,2-dicarboxyethyl)AMP AMP-lyase (fumarate-forming), EC 4.3.2.2
   AMP + fumarate(2-) <-> N(6)-(1,2-dicarboxylatoethyl)-AMP(4-)  (intracellular)
   Genes: TTE1367

6. L-aspartate:L-glutamine amido-ligase (AMP-forming), EC 6.3.5.4
   H2O + ATP + L-glutamine zwitterion + L-aspartate(1-) <-> H(+) + diphosphate(3-) + AMP + L-asparagine zwitterion + L-glutamate  (intracellular)
   Genes: TTE0817 or TTE0966 or TTE0567 or TTE0693

7. L-Asparagine amidohydrolase, EC 3.5.1.1, 3.5.1.38, 3.5.5.4
   NH4(+) + L-aspartate(1-) <-> L-asparagine zwitterion + H2O  (intracellular)
   Genes: TTE0966 or TTE0817

8. L-aspartate:ammonia ligase (AMP-forming), EC 6.3.1.1, 6.3.5.4
   H(+) + diphosphate(3-) + AMP + L-asparagine zwitterion <-> NH4(+) + ATP + L-aspartate(1-)  (intracellular)
   Genes: TTE0817 or TTE0966

9. aspartate racemase, EC 5.1.1.13
   D-aspartate(1-) <-> L-aspartate(1-)  (intracellular)
   Genes: TTE1724

10. L-Aspartate:2-oxoglutarate aminotransferase, EC 2.6.1.1
   oxaloacetate + L-glutamate <-> 2-oxoglutarate + L-aspartate(1-)  (intracellular)
   Genes: TTE1206 or TTE1368

11. L-Glutamate:NADP+ oxidoreductase (transaminating), EC 1.4.1.13
   H(+) + 2-oxoglutarate + L-glutamine zwitterion + NADPH <-> NADP(+) + 2 L-glutamate  (intracellular)
   Genes: TTE0567 or TTE0693 or TTE1205 or TTE1206 or TTE1344 or TTE1368 or TTE0817

12. L-glutamate:NAD+ oxidoreductase (transaminating), EC 1.4.1.14
   H(+) + NADH(2-) + 2-oxoglutarate + L-glutamine zwitterion <-> NAD(+) + 2 L-glutamate  (intracellular)
   Genes: TTE0567 or TTE0693 or TTE1205 or TTE1206 or TTE1344 or TTE1368 or TTE0817

13. L-glutamate:NAD+ oxidoreductase (deaminating), EC 1.4.1.2, 1.4.1.3, 1.4.1.4
   H2O + NAD(+) + L-glutamate <-> H(+) + NADH(2-) + NH4(+) + 2-oxoglutarate  (intracellular)
   Genes: TTE1205 or TTE1344 or TTE0567 or TTE0693 or TTE1206 or TTE1368

14. L-Glutamate:NADP+ oxidoreductase (deaminating), EC 1.4.1.13, 1.4.1.2, 1.4.1.3, 1.4.1.4
   H2O + NADP(+) + L-glutamate <-> H(+) + NH4(+) + 2-oxoglutarate + NADPH  (intracellular)
   Genes: TTE0567 or TTE0693 or TTE1205 or TTE1206 or TTE1344 or TTE1368

15. L-Alanine:2-oxoglutarate aminotransferase, EC 2.6.1.2
   pyruvate + L-glutamate <-> 2-oxoglutarate + L-alanine zwitterion  (intracellular)
   Genes: TTE0161 or TTE1206 or TTE1368

16. L-Alanine:NAD+ oxidoreductase (deaminating), EC 1.4.1.1
   H2O + L-alanine zwitterion + NAD(+) <-> H(+) + NADH(2-) + NH4(+) + pyruvate  (intracellular)
   Genes: TTE0161

17. L-Aspartate ammonia-lyase, EC 3.5.1.38, 4.3.1.1
   NH4(+) + fumarate(2-) <-> L-aspartate(1-)  (intracellular)
   Genes: TTE0813

18. L-Citrulline:L-aspartate ligase (AMP-forming), EC 6.3.4.5
   H(+) + diphosphate(3-) + AMP + (N(omega)-L-arginino)succinate(1-) <-> L-citrulline zwitterion + ATP + L-aspartate(1-)  (intracellular)
   Genes: TTE2494

19. L-alanine:oxaloacetate aminotransferase, EC 2.6.1.12
   pyruvate + L-aspartate(1-) <-> L-alanine zwitterion + oxaloacetate  (intracellular)
   Genes: TTE0161

20. L-Alanine:glyoxylate aminotransferase, EC 2.6.1.44
   pyruvate + glycine <-> L-alanine zwitterion + glyoxylate  (intracellular)
   Genes: TTE0161

21. L-Glutamate:ammonia ligase (ADP-forming), EC 6.3.1.2
   H(+) + L-glutamine zwitterion + ADP + phosphate <-> NH4(+) + ATP + L-glutamate  (intracellular)
   Genes: TTE0821

22. L-glutamine:D-fructose-6-phosphate isomerase (deaminating), EC 2.6.1.16
   L-glutamine zwitterion + beta-D-fructofuranose 6-phosphate(2-) <-> 2-ammonio-2-deoxy-D-glucopyranose 6-phosphate(1-) + L-glutamate  (intracellular)
   Genes: TTE2190 or TTE1023 or TTE1570 or TTE1740

23. L-Glutamine amidohydrolase, EC 1.4.1.13, 1.4.7.1, 3.5.1.2, 3.5.1.38, 4.3.3.6, 6.3.5.4, 6.3.5.5
   H2O + L-glutamine zwitterion <-> NH4(+) + L-glutamate  (intracellular)
   Genes: TTE0821

24. Carbon-dioxide:ammonia ligase (ADP-forming,carbamate-phosphorylating), EC 6.3.4.16
   3 H(+) + carbamoyl phosphate(2-) + 2 ADP + phosphate <-> CO(2) + NH4(+) + H2O + 2 ATP  (intracellular)
   Genes: TTE0533

25. 2-(Nomega-L-arginino)succinate arginine-lyase (fumarate-forming), EC 4.3.2.1
   L-argininium(1+) + fumarate(2-) <-> (N(omega)-L-arginino)succinate(1-)  (intracellular)
   Genes: TTE2493

Subsystem: Alanine, aspartate and glutamate metabolism